# Biosynthesis of cofactors - Archangium violaceum (part 1 of 2)
KEGG pathway avm01240
Organism: Archangium violaceum (Prokaryotes > Bacteria > Myxococcota > Archangium)
Derived from the reference map by orthology, which does not show that the pathway is active here.
Class: Pathway map

Heme biosynthesis, plants and bacteria, glutamate => heme (module M00121, complete in this genome):
1. L-Glutamate => L-Glutamyl-tRNA(Glu). tRNA(Glu) + L-Glutamate + ATP <=> L-Glutamyl-tRNA(Glu) + Diphosphate + AMP (R05578, EC 6.1.1.17). Catalysed by glutamyl-tRNA synthetase: gluQRS (JQX13_25470), JQX13_49700.
2. L-Glutamyl-tRNA(Glu) => (S)-4-Amino-5-oxopentanoate. L-Glutamyl-tRNA(Glu) + NADPH + H+ <=> (S)-4-Amino-5-oxopentanoate + tRNA(Glu) + NADP+ (R04109, EC 1.2.1.70). Catalysed by glutamyl-tRNA reductase: JQX13_49840.
3. (S)-4-Amino-5-oxopentanoate => 5-Aminolevulinate. 5-Aminolevulinate <=> (S)-4-Amino-5-oxopentanoate (R02272, EC 5.4.3.8). Catalysed by glutamate-1-semialdehyde 2,1-aminomutase: hemL (JQX13_18285).
4. 5-Aminolevulinate => Porphobilinogen. 2 5-Aminolevulinate <=> Porphobilinogen + 2 H2O (R00036, EC 4.2.1.24). Catalysed by porphobilinogen synthase: hemB (JQX13_44190).
5. Porphobilinogen => Hydroxymethylbilane. 4 Porphobilinogen + H2O <=> Hydroxymethylbilane + 4 Ammonia (R00084, EC 2.5.1.61). Catalysed by hydroxymethylbilane synthase: hemC (JQX13_49835).
6. Hydroxymethylbilane => Uroporphyrinogen III. Hydroxymethylbilane <=> Uroporphyrinogen III + H2O (R03165, EC 4.2.1.75). Catalysed by uroporphyrinogen-III synthase: JQX13_49830.
7. Uroporphyrinogen III => Coproporphyrinogen III. Uroporphyrinogen III <=> Coproporphyrinogen III + 4 CO2 (R03197, EC 4.1.1.37). Catalysed by uroporphyrinogen decarboxylase: hemE (JQX13_51190).
8. Coproporphyrinogen III => Protoporphyrinogen IX. Coproporphyrinogen III + Oxygen <=> Protoporphyrinogen IX + 2 CO2 + 2 H2O (R03220, EC 1.3.3.3). Catalysed by coproporphyrinogen III oxidase: hemF (JQX13_07940). Alternatively: Coproporphyrinogen III + 2 S-Adenosyl-L-methionine <=> Protoporphyrinogen IX + 2 CO2 + 2 L-Methionine + 2 5'-Deoxyadenosine (R06895, EC 1.3.98.3). Catalysed by oxygen-independent coproporphyrinogen III oxidase: hemN (JQX13_51580).
9. Protoporphyrinogen IX => Protoporphyrin. Protoporphyrinogen IX + 3 Oxygen <=> Protoporphyrin + 3 Hydrogen peroxide (R03222, EC 1.3.3.4). Catalysed by protoporphyrinogen/coproporphyrinogen III oxidase: hemG (JQX13_02750).
10. Protoporphyrin => Heme. Protoporphyrin + Fe2+ <=> Heme + 2 H+ (R00310, EC 4.98.1.1). Catalysed by protoporphyrin/coproporphyrin ferrochelatase: hemH (JQX13_00850).

Siroheme biosynthesis, glutamyl-tRNA => siroheme (module M00846, complete in this genome):
1. L-Glutamyl-tRNA(Glu) => (S)-4-Amino-5-oxopentanoate. Reaction R04109 (JQX13_49840), as in step 2 of module M00121.
2. (S)-4-Amino-5-oxopentanoate => 5-Aminolevulinate. Reaction R02272 (hemL), as in step 3 of module M00121.
3. 5-Aminolevulinate => Porphobilinogen. Reaction R00036 (hemB), as in step 4 of module M00121.
4. Porphobilinogen => Hydroxymethylbilane. Reaction R00084 (hemC), as in step 5 of module M00121.
5. Hydroxymethylbilane => Uroporphyrinogen III. Reaction R03165 (JQX13_49830), as in step 6 of module M00121.
6. Uroporphyrinogen III => Precorrin 2. 2 S-Adenosyl-L-methionine + Uroporphyrinogen III <=> 2 S-Adenosyl-L-homocysteine + Precorrin 2 (R03194, EC 2.1.1.107). Catalysed by uroporphyrin-III C-methyltransferase / precorrin-2 dehydrogenase / sirohydrochlorin ferrochelatase: cobA (JQX13_42215); uroporphyrin-III C-methyltransferase: cobA (JQX13_46740).
7. Precorrin 2 => Sirohydrochlorin. Precorrin 2 + NAD+ <=> Sirohydrochlorin + NADH + H+ (R03947, EC 1.3.1.76). Catalysed by uroporphyrin-III C-methyltransferase / precorrin-2 dehydrogenase / sirohydrochlorin ferrochelatase: cobA; precorrin-2 dehydrogenase: JQX13_46745.
8. Sirohydrochlorin => Siroheme. Siroheme + 2 H+ <=> Fe2+ + Sirohydrochlorin (R02864, EC 4.99.1.4). Catalysed by uroporphyrin-III C-methyltransferase / precorrin-2 dehydrogenase / sirohydrochlorin ferrochelatase: cobA.

NAD biosynthesis, tryptophan => quinolinate => NAD (module M00912, complete in this genome):
1. L-Tryptophan => L-Formylkynurenine. L-Tryptophan + Oxygen <=> L-Formylkynurenine (R00678, EC 1.13.11.11). Catalysed by tryptophan 2,3-dioxygenase: JQX13_16340.
2. L-Formylkynurenine => L-Kynurenine. L-Formylkynurenine + H2O <=> Formate + L-Kynurenine (R01959, EC 3.5.1.9). Catalysed by arylformamidase: JQX13_13600.
3. L-Kynurenine => 3-Hydroxy-L-kynurenine. L-Kynurenine + Oxygen + NADPH + H+ <=> 3-Hydroxy-L-kynurenine + NADP+ + H2O (R01960, EC 1.14.13.9). Catalysed by kynurenine 3-monooxygenase: JQX13_18970.
4. 3-Hydroxy-L-kynurenine => 3-Hydroxyanthranilate. 3-Hydroxy-L-kynurenine + H2O <=> 3-Hydroxyanthranilate + L-Alanine (R02668, EC 3.7.1.3). Catalysed by kynureninase: kynU (JQX13_18965).
5. 3-Hydroxyanthranilate => 2-Amino-3-carboxymuconate semialdehyde. 3-Hydroxyanthranilate + Oxygen <=> 2-Amino-3-carboxymuconate semialdehyde (R02665, EC 1.13.11.6). Catalysed by 3-hydroxyanthranilate 3,4-dioxygenase: nbaC (JQX13_18955).
6. 2-Amino-3-carboxymuconate semialdehyde => Quinolinate. Quinolinate + H2O <=> 2-Amino-3-carboxymuconate semialdehyde (R04293). Non-enzymatic.
7. Quinolinate => Nicotinate D-ribonucleotide. Nicotinate D-ribonucleotide + Diphosphate + CO2 <=> Quinolinate + 5-Phospho-alpha-D-ribose 1-diphosphate (R03348, EC 2.4.2.19). Catalysed by nicotinate-nucleotide pyrophosphorylase (carboxylating): nadC (JQX13_36125).
8. Nicotinate D-ribonucleotide => Deamino-NAD+. ATP + Nicotinate D-ribonucleotide <=> Diphosphate + Deamino-NAD+ (R03005, EC 2.7.7.18). Catalysed by nicotinate-nucleotide adenylyltransferase: nadD (JQX13_44645).
9. Deamino-NAD+ => NAD+. ATP + Deamino-NAD+ + L-Glutamine + H2O <=> AMP + Diphosphate + NAD+ + L-Glutamate (R00257, EC 6.3.5.1). Catalysed by NAD+ synthase (glutamine-hydrolysing): nadE (JQX13_08650).

Pyrimidine ribonucleotide biosynthesis, UMP => UDP/UTP,CDP/CTP (module M00052, complete in this genome):
1. UMP <=> UDP. ATP + UMP <=> ADP + UDP (R00158, EC 2.7.4.22). Catalysed by uridylate kinase: JQX13_51000.
2. UDP <=> UTP. ATP + UDP <=> ADP + UTP (R00156, EC 2.7.4.6). Catalysed by nucleoside-diphosphate kinase: ndk (JQX13_39425).
3. UTP => CTP. ATP + UTP + Ammonia <=> ADP + Orthophosphate + CTP (R00571, EC 6.3.4.2). Catalysed by CTP synthase: JQX13_23800. Alternatively: ATP + UTP + L-Glutamine + H2O <=> ADP + Orthophosphate + CTP + L-Glutamate (R00573, EC 6.3.4.2). Catalysed by CTP synthase: JQX13_23800.
4. CTP <=> CDP. ATP + CDP <=> ADP + CTP (R00570, EC 2.7.4.6). Catalysed by nucleoside-diphosphate kinase: ndk.

NAD biosynthesis, aspartate => quinolinate => NAD (module M00115, complete in this genome):
1. L-Aspartate => Iminoaspartate. L-Aspartate + Oxygen <=> Iminoaspartate + Hydrogen peroxide (R00481, EC 1.4.3.16). Catalysed by L-aspartate oxidase: nadB (JQX13_35460).
2. Iminoaspartate => Quinolinate. Quinolinate + 2 H2O + Orthophosphate <=> Iminoaspartate + Glycerone phosphate (R04292, EC 2.5.1.72). Catalysed by quinolinate synthase: nadA (JQX13_31900).
3. Quinolinate => Nicotinate D-ribonucleotide. Reaction R03348 (nadC), as in step 7 of module M00912.
4. Nicotinate D-ribonucleotide => Deamino-NAD+. Reaction R03005 (nadD), as in step 8 of module M00912.
5. Deamino-NAD+ => NAD+. Reaction R00257 (nadE), as in step 9 of module M00912.

Pantothenate biosynthesis, valine/L-aspartate => pantothenate (module M00119, complete in this genome):
1. L-Valine <=> 3-Methyl-2-oxobutanoic acid. L-Valine + 2-Oxoglutarate <=> 3-Methyl-2-oxobutanoic acid + L-Glutamate (R01214, EC 2.6.1.42). Catalysed by branched-chain amino acid aminotransferase: JQX13_15965, JQX13_40025, JQX13_48110.
2. 3-Methyl-2-oxobutanoic acid => 2-Dehydropantoate. 5,10-Methylenetetrahydrofolate + 3-Methyl-2-oxobutanoic acid + H2O <=> Tetrahydrofolate + 2-Dehydropantoate (R01226, EC 2.1.2.11). Catalysed by 3-methyl-2-oxobutanoate hydroxymethyltransferase: panB (JQX13_28675).
3. 2-Dehydropantoate => (R)-Pantoate. (R)-Pantoate + NADP+ <=> 2-Dehydropantoate + NADPH + H+ (R02472, EC 1.1.1.169). Catalysed by 2-dehydropantoate 2-reductase: JQX13_05010, JQX13_17545, JQX13_19435.
4. New starting compound: L-Aspartate => beta-Alanine. L-Aspartate <=> beta-Alanine + CO2 (R00489, EC 4.1.1.11). Catalysed by aspartate 1-decarboxylase: JQX13_08590.
5. (R)-Pantoate + beta-Alanine => Pantothenate. ATP + (R)-Pantoate + beta-Alanine <=> AMP + Diphosphate + Pantothenate (R02473, EC 6.3.2.1). Catalysed by pantoate--beta-alanine ligase: JQX13_28680.

Coenzyme A biosynthesis, pantothenate => CoA (module M00120, complete in this genome):
1. Pantothenate => D-4'-Phosphopantothenate. ATP + Pantothenate <=> ADP + D-4'-Phosphopantothenate (R03018, EC 2.7.1.33). Catalysed by type I pantothenate kinase: JQX13_01235; type III pantothenate kinase: JQX13_44340.
2. D-4'-Phosphopantothenate => (R)-4'-Phosphopantothenoyl-L-cysteine. CTP + D-4'-Phosphopantothenate + L-Cysteine <=> CMP + Diphosphate + (R)-4'-Phosphopantothenoyl-L-cysteine (R04231, EC 6.3.2.5). Catalysed by phosphopantothenoylcysteine decarboxylase / phosphopantothenate---cysteine ligase: coaBC (JQX13_36670).
3. (R)-4'-Phosphopantothenoyl-L-cysteine => Pantetheine 4'-phosphate. (R)-4'-Phosphopantothenoyl-L-cysteine <=> Pantetheine 4'-phosphate + CO2 (R03269, EC 4.1.1.36). Catalysed by phosphopantothenoylcysteine decarboxylase / phosphopantothenate---cysteine ligase: coaBC.
4. Pantetheine 4'-phosphate => Dephospho-CoA. ATP + Pantetheine 4'-phosphate <=> Diphosphate + Dephospho-CoA (R03035, EC 2.7.7.3). Catalysed by pantetheine-phosphate adenylyltransferase: coaD (JQX13_43440), coaD (JQX13_51090).
5. Dephospho-CoA => CoA. ATP + Dephospho-CoA <=> ADP + CoA (R00130, EC 2.7.1.24). Catalysed by dephospho-CoA kinase: JQX13_47895.

Biotin biosynthesis, pimeloyl-ACP/CoA => biotin (module M00123, complete in this genome):
1. Pimeloyl-[acyl-carrier protein] => 8-Amino-7-oxononanoate. Pimeloyl-[acyl-carrier protein] + L-Alanine <=> 8-Amino-7-oxononanoate + Acyl-carrier protein + CO2 (R10124, EC 2.3.1.47). Catalysed by 8-amino-7-oxononanoate synthase: bioF (JQX13_25325).
2. New starting compound: Pimeloyl-CoA => 8-Amino-7-oxononanoate. Pimeloyl-CoA + L-Alanine <=> 8-Amino-7-oxononanoate + CoA + CO2 (R03210, EC 2.3.1.47). Catalysed by 8-amino-7-oxononanoate synthase: bioF.
3. 8-Amino-7-oxononanoate => 7,8-Diaminononanoate. S-Adenosyl-L-methionine + 8-Amino-7-oxononanoate <=> S-Adenosyl-4-methylthio-2-oxobutanoate + 7,8-Diaminononanoate (R03231, EC 2.6.1.62). Catalysed by adenosylmethionine---8-amino-7-oxononanoate aminotransferase: bioA (JQX13_17635).
4. 7,8-Diaminononanoate => Dethiobiotin. ATP + 7,8-Diaminononanoate + CO2 <=> ADP + Orthophosphate + Dethiobiotin (R03182, EC 6.3.3.3). Catalysed by dethiobiotin synthetase: bioD (JQX13_25330).
5. Dethiobiotin => Biotin. Dethiobiotin + Sulfur donor + 2 S-Adenosyl-L-methionine + 2 e- + 2 H+ <=> Biotin + 2 L-Methionine + 2 5'-Deoxyadenosine (R01078, EC 2.8.1.6). Catalysed by biotin synthase: bioB (JQX13_25320).

Molybdenum cofactor biosynthesis, GTP => molybdenum cofactor (module M00880, complete in this genome):
1. GTP => (8S)-3',8-Cyclo-7,8-dihydroguanosine 5'-triphosphate. GTP + S-Adenosyl-L-methionine + Reduced acceptor <=> (8S)-3',8-Cyclo-7,8-dihydroguanosine 5'-triphosphate + 5'-Deoxyadenosine + L-Methionine + Acceptor (R09394, EC 4.1.99.22). Catalysed by GTP 3',8-cyclase: moaA (JQX13_44800).
2. (8S)-3',8-Cyclo-7,8-dihydroguanosine 5'-triphosphate => Precursor Z. (8S)-3',8-Cyclo-7,8-dihydroguanosine 5'-triphosphate + H2O <=> Precursor Z + Diphosphate (R11372, EC 4.6.1.17). Catalysed by cyclic pyranopterin monophosphate synthase: moaC (JQX13_52685).
3. Precursor Z => Molybdopterin. Precursor Z + 2 Thiocarboxy-[sulfur-carrier protein] <=> Molybdopterin + 2 Sulfur-carrier protein (R09395, EC 2.8.1.12). Catalysed by MoaE-MoaD fusion protein: JQX13_31405.
4. Molybdopterin => Adenylated molybdopterin. ATP + Molybdopterin <=> Diphosphate + Adenylated molybdopterin (R09726, EC 2.7.7.75). Catalysed by molybdopterin adenylyltransferase: JQX13_48935.
5. Adenylated molybdopterin => Molybdoenzyme molybdenum cofactor. Adenylated molybdopterin + Molybdate <=> Molybdoenzyme molybdenum cofactor + AMP + H2O (R09735, EC 2.10.1.1). Catalysed by molybdopterin molybdotransferase: JQX13_16080, JQX13_44685.

Adenine ribonucleotide biosynthesis, IMP => ADP,ATP (module M00049, complete in this genome):
1. IMP => N6-(1,2-Dicarboxyethyl)-AMP. GTP + IMP + L-Aspartate <=> GDP + Orthophosphate + N6-(1,2-Dicarboxyethyl)-AMP (R01135, EC 6.3.4.4). Catalysed by adenylosuccinate synthase: JQX13_50005.
2. N6-(1,2-Dicarboxyethyl)-AMP => AMP. N6-(1,2-Dicarboxyethyl)-AMP <=> Fumarate + AMP (R01083, EC 4.3.2.2). Catalysed by adenylosuccinate lyase: JQX13_28790.
3. AMP => ADP. ATP + AMP <=> 2 ADP (R00127, EC 2.7.4.3). Catalysed by adenylate kinase: JQX13_37650.
4. ADP => ATP. ATP + NDP <=> ADP + Nucleoside triphosphate (R00331, EC 2.7.4.6). Catalysed by nucleoside-diphosphate kinase: ndk.

Lipoic acid biosynthesis, plants and bacteria, octanoyl-ACP => dihydrolipoyl-E2/H (module M00881, complete in this genome):
1. Octanoyl-[acp] => [Lipoyl-carrier protein E2]-N6-octanoyl-L-lysine. Octanoyl-[acp] + Lipoyl-carrier protein E2 <=> [Lipoyl-carrier protein E2]-N6-octanoyl-L-lysine + Acyl-carrier protein (R12427, EC 2.3.1.181). Catalysed by lipoyl(octanoyl) transferase: lipB (JQX13_44700).
2. [Lipoyl-carrier protein E2]-N6-octanoyl-L-lysine => Enzyme N6-(dihydrolipoyl)lysine. [Lipoyl-carrier protein E2]-N6-octanoyl-L-lysine + [Fe-S] cluster scaffold protein carrying a [4Fe-4S]2+ cluster + 2 S-Adenosyl-L-methionine + 2 Reduced [2Fe-2S] ferredoxin + 8 H+ <=> Enzyme N6-(dihydrolipoyl)lysine + [Fe-S] cluster scaffold protein + 2 Hydrogen sulfide + 4 Fe2+ + 2 L-Methionine + 2 5'-Deoxyadenosine + 2 Oxidized [2Fe-2S] ferredoxin (R12423, EC 2.8.1.8). Catalysed by lipoyl synthase: lipA (JQX13_44715).
3. From the substrate of step 1: Octanoyl-[acp] => [Glycine cleavage system H]-N6-octanoyl-L-lysine. Octanoyl-[acp] + Glycine cleavage system H <=> [Glycine cleavage system H]-N6-octanoyl-L-lysine + Acyl-carrier protein (R12428, EC 2.3.1.181). Catalysed by lipoyl(octanoyl) transferase: lipB.
4. [Glycine cleavage system H]-N6-octanoyl-L-lysine => Dihydrolipoylprotein. [Glycine cleavage system H]-N6-octanoyl-L-lysine + [Fe-S] cluster scaffold protein carrying a [4Fe-4S]2+ cluster + 2 S-Adenosyl-L-methionine + 2 Reduced [2Fe-2S] ferredoxin + 8 H+ <=> Dihydrolipoylprotein + [Fe-S] cluster scaffold protein + 2 Hydrogen sulfide + 4 Fe2+ + 2 L-Methionine + 2 5'-Deoxyadenosine + 2 Oxidized [2Fe-2S] ferredoxin (R12424, EC 2.8.1.8). Catalysed by lipoyl synthase: lipA.

Glutathione biosynthesis, glutamate => glutathione (module M00118, complete in this genome):
1. L-Glutamate => gamma-L-Glutamyl-L-cysteine. ATP + L-Glutamate + L-Cysteine <=> ADP + Orthophosphate + gamma-L-Glutamyl-L-cysteine (R00894, EC 6.3.2.2). Catalysed by glutamate---cysteine ligase: JQX13_27165.
2. gamma-L-Glutamyl-L-cysteine => Glutathione. ATP + gamma-L-Glutamyl-L-cysteine + Glycine <=> ADP + Orthophosphate + Glutathione (R00497, EC 6.3.2.3). Catalysed by glutathione synthase: gshB (JQX13_13995).

Cobalamin biosynthesis, anaerobic, uroporphyrinogen III => sirohydrochlorin => cobyrinate a,c-diamide (module M00924, partly present):
1. Uroporphyrinogen III => Precorrin 2. Reaction R03194 (cobA), as in step 6 of module M00846.
2. Precorrin 2 => Sirohydrochlorin. Reaction R03947 (cobA, JQX13_46745), as in step 7 of module M00846.
3. Sirohydrochlorin => Cobalt-sirohydrochlorin. Sirohydrochlorin + Cobalt ion <=> Cobalt-sirohydrochlorin + 2 H+ (R05807, EC 4.99.1.3). Catalysed by sirohydrochlorin cobaltochelatase: JQX13_42160.
4. Cobalt-sirohydrochlorin => Cobalt-factor III. Cobalt-sirohydrochlorin + S-Adenosyl-L-methionine <=> Cobalt-factor III + S-Adenosyl-L-homocysteine (R05808, EC 2.1.1.151). Catalysed by precorrin-2/cobalt-factor-2 C20-methyltransferase: cobI (JQX13_42190).
5. Cobalt-factor III => Cobalt-precorrin 4. Reaction R11580. No gene is listed for this step.
6. Cobalt-precorrin 4 => Cobalt-precorrin 5A. Cobalt-precorrin 4 + S-Adenosyl-L-methionine <=> Cobalt-precorrin 5A + S-Adenosyl-L-homocysteine (R05810, EC 2.1.1.271). Catalysed by precorrin-4/cobalt-precorrin-4 C11-methyltransferase: cobM (JQX13_42210).
7. Cobalt-precorrin 5A => Cobalt-precorrin 5B. Cobalt-precorrin 5A + H2O <=> Cobalt-precorrin 5B + Acetaldehyde (R07772, EC 3.7.1.12). Catalysed by cobalt-precorrin 5A hydrolase: JQX13_42195.
8. Cobalt-precorrin 5B => Cobalt-precorrin 6. Cobalt-precorrin 5B + S-Adenosyl-L-methionine <=> Cobalt-precorrin 6 + S-Adenosyl-L-homocysteine (R07773, EC 2.1.1.195). Catalysed by cobalt-precorrin-5B (C1)-methyltransferase: JQX13_42175.
9. Cobalt-precorrin 6 => Cobalt-dihydro-precorrin 6. Reaction R05812. No gene is listed for this step.
10. Cobalt-dihydro-precorrin 6 => Cobalt-precorrin 7. Cobalt-dihydro-precorrin 6 + S-Adenosyl-L-methionine <=> Cobalt-precorrin 7 + S-Adenosyl-L-homocysteine + CO2 (R07774, EC 2.1.1.196). Catalysed by precorrin-6B C5,15-methyltransferase / cobalt-precorrin-6B C5,C15-methyltransferase: cbiE (JQX13_42185).
11. Cobalt-precorrin 7 => Cobalt-precorrin 8. Cobalt-precorrin 7 + S-Adenosyl-L-methionine <=> Cobalt-precorrin 8 + S-Adenosyl-L-homocysteine (R07775, EC 2.1.1.289). Catalysed by precorrin-6B C5,15-methyltransferase / cobalt-precorrin-6B C5,C15-methyltransferase: cbiE.
12. Cobalt-precorrin 8 <=> Cobyrinate (R05814, EC 5.4.99.60). Catalysed by precorrin-8X/cobalt-precorrin-8 methylmutase: JQX13_42180.
13. Cobyrinate => Cob(II)yrinate a,c diamide. Cobyrinate + 2 L-Glutamine + 2 ATP + 2 H2O <=> Cob(II)yrinate a,c diamide + 2 L-Glutamate + 2 ADP + 2 Orthophosphate (R05815, EC 6.3.5.11). Catalysed by cobyrinic acid a,c-diamide synthase: JQX13_42225.

Cobalamin biosynthesis, cobyrinate a,c-diamide => cobalamin (module M00122, partly present):
1. Cob(II)yrinate a,c diamide => Adenosyl cobyrinate a,c diamide. 2 ATP + 2 Cob(II)yrinate a,c diamide + [Reduced NADPH---hemoprotein reductase] <=> 2 Triphosphate + 2 Adenosyl cobyrinate a,c diamide + [Oxidized NADPH---hemoprotein reductase] (R12184, EC 2.5.1.17). Catalysed by cob(I)alamin adenosyltransferase: JQX13_25610; cob(I)alamin adenosyltransferase: cobO (JQX13_42220).
2. Adenosyl cobyrinate a,c diamide => Adenosyl cobyrinate hexaamide. Adenosyl cobyrinate a,c diamide + 4 L-Glutamine + 4 ATP + 4 H2O <=> Adenosyl cobyrinate hexaamide + 4 L-Glutamate + 4 Orthophosphate + 4 ADP (R05225, EC 6.3.5.10). Catalysed by adenosylcobyric acid synthase: JQX13_42250.
3. Adenosyl cobyrinate hexaamide => Adenosyl cobinamide. ATP + Adenosyl cobyrinate hexaamide + (R)-1-Aminopropan-2-ol <=> ADP + Orthophosphate + Adenosyl cobinamide (R07302, EC 6.3.1.10). Catalysed by adenosylcobinamide-phosphate synthase: cobD (JQX13_42240).
4. Adenosyl cobinamide => Adenosyl cobinamide phosphate. Adenosyl cobinamide + ATP <=> Adenosyl cobinamide phosphate + ADP (R05221, EC 2.7.1.156). Catalysed by adenosylcobinamide kinase / adenosylcobinamide-phosphate guanylyltransferase: cobU (JQX13_42235). Alternatively: Adenosyl cobinamide + GTP <=> Adenosyl cobinamide phosphate + GDP (R06558, EC 2.7.1.156). Catalysed by adenosylcobinamide kinase / adenosylcobinamide-phosphate guanylyltransferase: cobU.
Alternative to steps 3-4: Adenosyl cobyrinate hexaamide => Adenosyl cobinamide phosphate. Adenosyl cobyrinate hexaamide + D-1-Aminopropan-2-ol O-phosphate + ATP <=> Adenosyl cobinamide phosphate + ADP + Orthophosphate (R06529, EC 6.3.1.10). Catalysed by adenosylcobinamide-phosphate synthase: cobD.
5. Adenosyl cobinamide phosphate => Adenosine-GDP-cobinamide. Adenosyl cobinamide phosphate + GTP <=> Adenosine-GDP-cobinamide + Diphosphate (R05222, EC 2.7.7.62). Catalysed by adenosylcobinamide kinase / adenosylcobinamide-phosphate guanylyltransferase: cobU.
6. New starting compound: Dimethylbenzimidazole => N1-(5-Phospho-alpha-D-ribosyl)-5,6-dimethylbenzimidazole. Nicotinate D-ribonucleotide + Dimethylbenzimidazole <=> Nicotinate + N1-(5-Phospho-alpha-D-ribosyl)-5,6-dimethylbenzimidazole + H+ (R04148, EC 2.4.2.21). Catalysed by nicotinate-nucleotide--dimethylbenzimidazole phosphoribosyltransferase: cobT (JQX13_42255).
7. N1-(5-Phospho-alpha-D-ribosyl)-5,6-dimethylbenzimidazole => alpha-Ribazole. Reaction R04594. No gene is listed for this step.
8. Adenosine-GDP-cobinamide + alpha-Ribazole => Cobamide coenzyme. Cobamide coenzyme + GMP <=> Adenosine-GDP-cobinamide + alpha-Ribazole (R05223, EC 2.7.8.26). Catalysed by adenosylcobinamide-GDP ribazoletransferase: JQX13_42260.

Riboflavin biosynthesis, plants and bacteria, GTP => riboflavin/FMN/FAD (module M00125, partly present):
1. GTP => 2,5-Diamino-6-(5-phospho-D-ribosylamino)pyrimidin-4(3H)-one. GTP + 4 H2O <=> Formate + 2,5-Diamino-6-(5-phospho-D-ribosylamino)pyrimidin-4(3H)-one + 2 Orthophosphate (R00425, EC 3.5.4.25). Catalysed by GTP cyclohydrolase II: ribA (JQX13_44690); 3,4-dihydroxy 2-butanone 4-phosphate synthase / GTP cyclohydrolase II: JQX13_31210, ribB (JQX13_34735).
2. 2,5-Diamino-6-(5-phospho-D-ribosylamino)pyrimidin-4(3H)-one => 5-Amino-6-(5'-phosphoribosylamino)uracil. 2,5-Diamino-6-(5-phospho-D-ribosylamino)pyrimidin-4(3H)-one + H2O <=> 5-Amino-6-(5'-phosphoribosylamino)uracil + Ammonia (R03459, EC 3.5.4.26). Catalysed by diaminohydroxyphosphoribosylaminopyrimidine deaminase / 5-amino-6-(5-phosphoribosylamino)uracil reductase: ribD (JQX13_34705).
3. 5-Amino-6-(5'-phosphoribosylamino)uracil => 5-Amino-6-(5'-phospho-D-ribitylamino)uracil. 5-Amino-6-(5'-phospho-D-ribitylamino)uracil + NADP+ <=> 5-Amino-6-(5'-phosphoribosylamino)uracil + NADPH + H+ (R03458, EC 1.1.1.193). Catalysed by diaminohydroxyphosphoribosylaminopyrimidine deaminase / 5-amino-6-(5-phosphoribosylamino)uracil reductase: ribD.
4. 5-Amino-6-(5'-phospho-D-ribitylamino)uracil => 5-Amino-6-(1-D-ribitylamino)uracil. Reaction R07280. No gene is listed for this step.
5. New starting compound: D-Ribulose 5-phosphate => L-3,4-Dihydroxybutan-2-one 4-phosphate. D-Ribulose 5-phosphate <=> L-3,4-Dihydroxybutan-2-one 4-phosphate + Formate (R07281, EC 4.1.99.12). Catalysed by 3,4-dihydroxy 2-butanone 4-phosphate synthase / GTP cyclohydrolase II: JQX13_31210, ribB.
6. 5-Amino-6-(1-D-ribitylamino)uracil + L-3,4-Dihydroxybutan-2-one 4-phosphate => 6,7-Dimethyl-8-(D-ribityl)lumazine. 5-Amino-6-(1-D-ribitylamino)uracil + L-3,4-Dihydroxybutan-2-one 4-phosphate <=> 6,7-Dimethyl-8-(D-ribityl)lumazine + 2 H2O + Orthophosphate (R04457, EC 2.5.1.78). Catalysed by 6,7-dimethyl-8-ribityllumazine synthase: ribE (JQX13_34740).
7. 6,7-Dimethyl-8-(D-ribityl)lumazine => Riboflavin. 2 6,7-Dimethyl-8-(D-ribityl)lumazine <=> Riboflavin + 5-Amino-6-(1-D-ribitylamino)uracil (R00066, EC 2.5.1.9). Catalysed by riboflavin synthase: JQX13_34730.
8. Riboflavin => FMN. ATP + Riboflavin <=> ADP + FMN (R00549, EC 2.7.1.26). Catalysed by riboflavin kinase / FMN adenylyltransferase: JQX13_27245.
9. FMN => FAD. ATP + FMN <=> Diphosphate + FAD (R00161, EC 2.7.7.2). Catalysed by riboflavin kinase / FMN adenylyltransferase: JQX13_27245.

Menaquinone biosynthesis, chorismate (+ polyprenyl-PP) => menaquinol (module M00116, partly present):
1. Chorismate <=> Isochorismate (R01717, EC 5.4.4.2). Catalysed by menaquinone-specific isochorismate synthase: JQX13_39350.
2. Isochorismate => 2-Succinyl-5-enolpyruvyl-6-hydroxy-3-cyclohexene-1-carboxylate. Isochorismate + 2-Oxoglutarate <=> 2-Succinyl-5-enolpyruvyl-6-hydroxy-3-cyclohexene-1-carboxylate + CO2 (R08165, EC 2.2.1.9). Catalysed by 2-succinyl-5-enolpyruvyl-6-hydroxy-3-cyclohexene-1-carboxylate synthase: menD (JQX13_39355).
3. 2-Succinyl-5-enolpyruvyl-6-hydroxy-3-cyclohexene-1-carboxylate => (1R,6R)-6-Hydroxy-2-succinylcyclohexa-2,4-diene-1-carboxylate. 2-Succinyl-5-enolpyruvyl-6-hydroxy-3-cyclohexene-1-carboxylate <=> (1R,6R)-6-Hydroxy-2-succinylcyclohexa-2,4-diene-1-carboxylate + Pyruvate (R08166, EC 4.2.99.20). Catalysed by 2-succinyl-6-hydroxy-2,4-cyclohexadiene-1-carboxylate synthase: menH (JQX13_39360).
4. (1R,6R)-6-Hydroxy-2-succinylcyclohexa-2,4-diene-1-carboxylate => 2-Succinylbenzoate. 2-Succinylbenzoate + H2O <=> (1R,6R)-6-Hydroxy-2-succinylcyclohexa-2,4-diene-1-carboxylate (R04031, EC 4.2.1.113). Catalysed by o-succinylbenzoate synthase: JQX13_39370.
5. 2-Succinylbenzoate => 2-Succinylbenzoyl-CoA. ATP + 2-Succinylbenzoate + CoA <=> AMP + Diphosphate + 2-Succinylbenzoyl-CoA (R04030, EC 6.2.1.26). Catalysed by o-succinylbenzoate---CoA ligase: menE (JQX13_39375).
6. 2-Succinylbenzoyl-CoA => 1,4-Dihydroxy-2-naphthoyl-CoA. 2-Succinylbenzoyl-CoA <=> 1,4-Dihydroxy-2-naphthoyl-CoA + H2O (R07263, EC 4.1.3.36). Catalysed by naphthoate synthase: JQX13_37930.
7. 1,4-Dihydroxy-2-naphthoyl-CoA => 1,4-Dihydroxy-2-naphthoate. Reaction R07262. No gene is listed for this step.
